Pathway: Metabolic pathways - Trichothermofontia sichuanensis (part 4 of 6)
KEGG pathway tsz01100
Organism: Trichothermofontia sichuanensis (Prokaryotes > Bacteria > Cyanobacteriota > Trichothermofontia)
The steps and any description are KEGG's general ones. This genome's genes are matched to them by orthology.

Purine degradation, xanthine => urea (module M00546, partly present):
3. 5-Hydroxyisourate <=> 5-Hydroxy-2-oxo-4-ureido-2,5-dihydro-1H-imidazole-5-carboxylate. 5-Hydroxyisourate + H2O <=> 5-Hydroxy-2-oxo-4-ureido-2,5-dihydro-1H-imidazole-5-carboxylate (R06601, EC 3.5.2.17). Catalysed by 5-hydroxyisourate hydrolase: uraH (OOK60_18300).
4. 5-Hydroxy-2-oxo-4-ureido-2,5-dihydro-1H-imidazole-5-carboxylate <=> (S)-Allantoin. 5-Hydroxy-2-oxo-4-ureido-2,5-dihydro-1H-imidazole-5-carboxylate <=> (S)-Allantoin + CO2 (R06604, EC 4.1.1.97). Catalysed by 2-oxo-4-hydroxy-4-carboxy-5-ureidoimidazoline decarboxylase: uraD (OOK60_02390).
5. (S)-Allantoin <=> Allantoate. (S)-Allantoin + H2O <=> Allantoate (R02425, EC 3.5.2.5). Catalysed by allantoinase: puuE (OOK60_09930).
6. Allantoate <=> Urea. Reaction R02422. No gene is listed for this step.

Pyrimidine deoxyribonucleotide biosynthesis, UDP => dTTP (module M00938, partly present):
1. UDP <=> dUDP. Reaction R02018. No gene is listed for this step.
2. dUDP <=> dUTP. Reaction R02331 (ndk), as in step 8 of module M00053.
3. dUTP <=> dUMP. dUTP + H2O <=> dUMP + Diphosphate (R02100, EC 3.6.1.23). Catalysed by dUTP diphosphatase: dut (OOK60_08260).
4. dUMP <=> dTMP. Reaction R02101 or R06613. No gene is listed for this step.
5. dTMP <=> dTDP. ATP + dTMP <=> ADP + dTDP (R02094, EC 2.7.4.9). Catalysed by dTMP kinase: tmk (OOK60_16665).
6. dTDP <=> dTTP. ATP + dTDP <=> ADP + dTTP (R02093, EC 2.7.4.6). Catalysed by nucleoside-diphosphate kinase: ndk.

Adenine ribonucleotide degradation, AMP => Urate (module M00958, partly present):
1. AMP <=> IMP. Reaction R00181. No gene is listed for this step.
2. IMP <=> Inosine. IMP + H2O <=> Inosine + Orthophosphate (R01126, EC 3.1.3.5). Catalysed by 5'/3'-nucleotidase: surE (OOK60_05850), surE (OOK60_11740).
3. From the substrate of step 1: AMP <=> Adenosine. AMP + H2O <=> Adenosine + Orthophosphate (R00183, EC 3.1.3.5). Catalysed by 5'/3'-nucleotidase: surE.
4. Adenosine <=> Inosine. Adenosine + H2O <=> Inosine + Ammonia (R01560, EC 3.5.4.4). Catalysed by adenosine deaminase: OOK60_10310; purine-nucleoside/S-methyl-5'-thioadenosine phosphorylase / adenosine deaminase: pgeF (OOK60_15155).
5. Inosine <=> Hypoxanthine. Inosine + Orthophosphate <=> Hypoxanthine + alpha-D-Ribose 1-phosphate (R01863, EC 2.4.2.1). Catalysed by purine-nucleoside/S-methyl-5'-thioadenosine phosphorylase / adenosine deaminase: pgeF.
6. Hypoxanthine <=> Xanthine. Reaction R01768 or R01769. No gene is listed for this step.
7. Xanthine <=> Urate. Reaction R02103 or R02107. No gene is listed for this step.

Phenylalanine biosynthesis, chorismate => phenylpyruvate => phenylalanine (module M00024, partly present):
1. Chorismate <=> Prephenate (R01715, EC 5.4.99.5). Catalysed by chorismate mutase: aroH (OOK60_05955).
2. Prephenate <=> Phenylpyruvate. Prephenate <=> Phenylpyruvate + H2O + CO2 (R01373, EC 4.2.1.51). Catalysed by prephenate dehydratase: pheA (OOK60_06490).
3. Phenylpyruvate <=> L-Phenylalanine. L-Phenylalanine + 2-Oxoglutarate <=> Phenylpyruvate + L-Glutamate (R00694, EC 2.6.1.1, 2.6.1.9). Catalysed by aspartate aminotransferase: OOK60_04265; histidinol-phosphate aminotransferase: OOK60_01970.

C1-unit interconversion, prokaryotes (module M00140, partly present):
1. Tetrahydrofolate <=> 5,10-Methylenetetrahydrofolate. 5,10-Methylenetetrahydrofolate + Glycine + H2O <=> Tetrahydrofolate + L-Serine (R00945, EC 2.1.2.1). Catalysed by glycine hydroxymethyltransferase: OOK60_03425.
2. 5,10-Methylenetetrahydrofolate <=> 5,10-Methenyltetrahydrofolate. 5,10-Methylenetetrahydrofolate + NADP+ <=> 5,10-Methenyltetrahydrofolate + NADPH (R01220, EC 1.5.1.5). Catalysed by methylenetetrahydrofolate dehydrogenase (NADP+) / methenyltetrahydrofolate cyclohydrolase: folD (OOK60_01285).
3. 5,10-Methenyltetrahydrofolate <=> 10-Formyltetrahydrofolate. 5,10-Methenyltetrahydrofolate + H2O <=> 10-Formyltetrahydrofolate + H+ (R01655, EC 3.5.4.9). Catalysed by methylenetetrahydrofolate dehydrogenase (NADP+) / methenyltetrahydrofolate cyclohydrolase: folD.
4. 10-Formyltetrahydrofolate <=> Tetrahydrofolate. Reaction R00943. No gene is listed for this step.

C4-dicarboxylic acid cycle, phosphoenolpyruvate carboxykinase type (module M00170, partly present):
1. Phosphoenolpyruvate <=> Oxaloacetate. Reaction R00345 (ppc), as in step 1 of module M00168.
2. Oxaloacetate <=> L-Aspartate. L-Aspartate + 2-Oxoglutarate <=> Oxaloacetate + L-Glutamate (R00355, EC 2.6.1.1). Catalysed by aspartate aminotransferase: OOK60_04265.
3. L-Aspartate <=> Oxaloacetate. Reaction R00355 (OOK60_04265), as in step 2 of module M00170.
4. Oxaloacetate <=> Phosphoenolpyruvate. ATP + Oxaloacetate <=> ADP + Phosphoenolpyruvate + CO2 (R00341, EC 4.1.1.49). Catalysed by phosphoenolpyruvate carboxykinase (ATP): pckA (OOK60_13845).

Isoleucine biosynthesis, pyruvate => 2-oxobutanoate (module M00535, partly present):
1. Pyruvate <=> (R)-2-Methylmalate. Reaction R07399. No gene is listed for this step.
2. (R)-2-Methylmalate <=> 2-Methylmaleate. (R)-2-Methylmalate <=> 2-Methylmaleate + H2O (R03896, EC 4.2.1.35). Catalysed by 3-isopropylmalate/(R)-2-methylmalate dehydratase large subunit: leuC; 3-isopropylmalate/(R)-2-methylmalate dehydratase small subunit: leuD.
3. 2-Methylmaleate <=> D-erythro-3-Methylmalate. 2-Methylmaleate + H2O <=> D-erythro-3-Methylmalate (R03898, EC 4.2.1.35). Catalysed by 3-isopropylmalate/(R)-2-methylmalate dehydratase large subunit: leuC; 3-isopropylmalate/(R)-2-methylmalate dehydratase small subunit: leuD.
4. D-erythro-3-Methylmalate <=> 2-Oxobutanoate. 2-Oxobutanoate + CO2 + NADH + H+ <=> D-erythro-3-Methylmalate + NAD+ (R00994, EC 1.1.1.85). Catalysed by 3-isopropylmalate dehydrogenase: leuB.

Guanine ribonucleotide degradation, GMP => Urate (module M00959, partly present):
1. GMP <=> Guanosine. GMP + H2O <=> Guanosine + Orthophosphate (R01227, EC 3.1.3.5). Catalysed by 5'/3'-nucleotidase: surE.
2. Guanosine <=> Guanine. Guanosine + Orthophosphate <=> Guanine + alpha-D-Ribose 1-phosphate (R02147, EC 2.4.2.1). Catalysed by purine-nucleoside/S-methyl-5'-thioadenosine phosphorylase / adenosine deaminase: pgeF.
3. Guanine <=> Xanthine. Guanine + H2O <=> Xanthine + Ammonia (R01676, EC 3.5.4.3). Catalysed by guanine deaminase: guaD (OOK60_08235).
4. Xanthine <=> Urate. Reaction R02103 or R02107. No gene is listed for this step.

Thiamine salvage pathway, HMP/HET => TMP (module M00899, partly present):
1. 5-(2-Hydroxyethyl)-4-methylthiazole <=> 4-Methyl-5-(2-phosphooxyethyl)thiazole. Reaction R04448. No gene is listed for this step.
2. New starting compound: 4-Amino-5-hydroxymethyl-2-methylpyrimidine <=> 4-Amino-2-methyl-5-(phosphooxymethyl)pyrimidine. ATP + 4-Amino-5-hydroxymethyl-2-methylpyrimidine <=> ADP + 4-Amino-2-methyl-5-(phosphooxymethyl)pyrimidine (R03471, EC 2.7.1.49). Catalysed by hydroxymethylpyrimidine/phosphomethylpyrimidine kinase: thiD.
3. 4-Amino-2-methyl-5-(phosphooxymethyl)pyrimidine <=> 4-Amino-5-hydroxymethyl-2-methylpyrimidine diphosphate. Reaction R04509 (thiD), as in step 7 of module M00127.
4. 4-Amino-5-hydroxymethyl-2-methylpyrimidine diphosphate + 4-Methyl-5-(2-phosphooxyethyl)thiazole <=> Thiamin monophosphate. 4-Amino-5-hydroxymethyl-2-methylpyrimidine diphosphate + 4-Methyl-5-(2-phosphooxyethyl)thiazole <=> Diphosphate + Thiamin monophosphate (R03223, EC 2.5.1.3). Catalysed by thiamine-phosphate pyrophosphorylase: OOK60_08595.

Methionine degradation (module M00035, partly present):
1. L-Methionine <=> S-Adenosyl-L-methionine. Orthophosphate + Diphosphate + S-Adenosyl-L-methionine <=> ATP + L-Methionine + H2O (R00177, EC 2.5.1.6). Catalysed by S-adenosylmethionine synthetase: metK (OOK60_17375), metK (OOK60_18785).
2. S-Adenosyl-L-methionine <=> S-Adenosyl-L-homocysteine. Reaction R04858. No gene is listed for this step.
3. S-Adenosyl-L-homocysteine <=> L-Homocysteine. S-Adenosyl-L-homocysteine + H2O <=> Adenosine + L-Homocysteine (R00192, EC 3.13.2.1). Catalysed by adenosylhomocysteinase: ahcY (OOK60_14080).
4. L-Serine + L-Homocysteine <=> L-Cystathionine. Reaction R01290. No gene is listed for this step.

Polyamine biosynthesis, arginine => agmatine => putrescine => spermidine (module M00133, partly present):
1. L-Arginine <=> Agmatine. L-Arginine <=> Agmatine + CO2 (R00566, EC 4.1.1.19). Catalysed by arginine decarboxylase: speA (OOK60_12240).
2. Agmatine <=> Putrescine. Agmatine + H2O <=> Putrescine + Urea (R01157, EC 3.5.3.11). Catalysed by agmatinase: OOK60_18180.
3. New starting compound: S-Adenosyl-L-methionine <=> S-Adenosylmethioninamine. Reaction R00178. No gene is listed for this step.
4. S-Adenosylmethioninamine + Putrescine <=> Spermidine. Reaction R01920. No gene is listed for this step.

Acylglycerol degradation (module M00098, partly present):
1. Triacylglycerol <=> 1,2-Diacyl-sn-glycerol. Triacylglycerol + H2O <=> 1,2-Diacyl-sn-glycerol + Fatty acid (R02250, EC 3.1.1.3). Catalysed by triacylglycerol lipase: OOK60_00975.
2. 1,2-Diacyl-sn-glycerol <=> 1-Acylglycerol. 1,2-Diacyl-sn-glycerol + H2O <=> 1-Acylglycerol + Fatty acid (R02687, EC 3.1.1.3). Catalysed by triacylglycerol lipase: OOK60_00975.
3. 1-Acylglycerol <=> Glycerol. Reaction R01351. No gene is listed for this step.

Galactose degradation, Leloir pathway, galactose => alpha-D-glucose-1P (module M00632, partly present):
1. D-Galactose <=> alpha-D-Galactose. Reaction R10619. No gene is listed for this step.
2. alpha-D-Galactose <=> alpha-D-Galactose 1-phosphate. Reaction R01092. No gene is listed for this step.
3. alpha-D-Galactose 1-phosphate + UDP-glucose <=> UDP-alpha-D-galactose + D-Glucose 1-phosphate. UDP-glucose + alpha-D-Galactose 1-phosphate <=> D-Glucose 1-phosphate + UDP-alpha-D-galactose (R00955, EC 2.7.7.12). Catalysed by UDPglucose--hexose-1-phosphate uridylyltransferase: galT (OOK60_12285).
4. UDP-alpha-D-galactose <=> UDP-glucose. UDP-glucose <=> UDP-alpha-D-galactose (R00291, EC 5.1.3.2). Catalysed by UDP-glucose 4-epimerase: galE (OOK60_16275).

Triacylglycerol biosynthesis (module M00089, partly present):
1. sn-Glycerol 3-phosphate <=> 1-Acyl-sn-glycerol 3-phosphate. Reaction R00851. No gene is listed for this step.
2. 1-Acyl-sn-glycerol 3-phosphate <=> Phosphatidate. Phosphatidate + CoA <=> 1-Acyl-sn-glycerol 3-phosphate + Acyl-CoA (R02241, EC 2.3.1.51). Catalysed by 1-acyl-sn-glycerol-3-phosphate acyltransferase: OOK60_05640.
3. Phosphatidate <=> 1,2-Diacyl-sn-glycerol. Reaction R02239. No gene is listed for this step.
4. 1,2-Diacyl-sn-glycerol <=> Triacylglycerol. Triacylglycerol + CoA <=> 1,2-Diacyl-sn-glycerol + Acyl-CoA (R02251, EC 2.3.1.20). Catalysed by diacylglycerol/phytol O-acyltransferase: OOK60_11975.

Glycogen degradation, glycogen => glucose-6P (module M00855, partly present):
1. Starch <=> D-Glucose 1-phosphate. Starch + Orthophosphate <=> Amylose + D-Glucose 1-phosphate (R02111, EC 2.4.1.1). Catalysed by glycogen phosphorylase: OOK60_02305, glgP (OOK60_07550), OOK60_15915; 4-alpha-glucanotransferase: malQ (OOK60_11390), malQ (OOK60_12810).
2. D-Glucose 1-phosphate <=> D-Glucose 6-phosphate (R08639, EC 5.4.2.2). Catalysed by phosphoglucomutase: OOK60_16820.

Further reactions:
Acetaldehyde <=> Acetyl-CoA. Acetaldehyde + CoA + NAD+ <=> Acetyl-CoA + NADH + H+ (R00228, EC 1.2.1.10). Catalysed by acetaldehyde dehydrogenase / alcohol dehydrogenase: adhE (OOK60_15735).
Pyruvate <=> Phosphoenolpyruvate. ATP + Pyruvate + H2O <=> AMP + Phosphoenolpyruvate + Orthophosphate (R00199, EC 2.7.9.2). Catalysed by pyruvate, water dikinase: ppsA (OOK60_01035), OOK60_02670, OOK60_16060.
2-Oxoglutarate + Acetyl-CoA <=> (R)-2-Hydroxybutane-1,2,4-tricarboxylate. Acetyl-CoA + H2O + 2-Oxoglutarate <=> (R)-2-Hydroxybutane-1,2,4-tricarboxylate + CoA (R00271, EC 2.3.3.14). Catalysed by homocitrate synthase NifV: nifV (OOK60_11585).
2-Oxoglutarate <=> L-Glutamate. L-Glutamate + NADP+ + H2O <=> 2-Oxoglutarate + Ammonia + NADPH + H+ (R00248, EC 1.4.1.13, 1.4.1.4). Catalysed by glutamate dehydrogenase (NADP+): OOK60_06970; glutamate synthase (NADPH) small chain: gltD (OOK60_10600).
5'-Methylthioadenosine <=> S-Methyl-5-thio-D-ribose 1-phosphate. 5'-Methylthioadenosine + Orthophosphate <=> Adenine + S-Methyl-5-thio-D-ribose 1-phosphate (R01402, EC 2.4.2.28). Catalysed by 5'-methylthioadenosine phosphorylase: OOK60_11475; purine-nucleoside/S-methyl-5'-thioadenosine phosphorylase / adenosine deaminase: pgeF.
S-Methyl-5-thio-D-ribose 1-phosphate <=> S-Methyl-5-thio-D-ribulose 1-phosphate (R04420, EC 5.3.1.23). Catalysed by methylthioribose-1-phosphate isomerase: mtnA (OOK60_04190).
trans-Anhydromevalonate 5-phosphate <=> Isopentenyl phosphate. trans-Anhydromevalonate 5-phosphate <=> Isopentenyl phosphate + CO2 (R12895, EC 4.1.1.126). Catalysed by flavin prenyltransferase: OOK60_08730.
Dolichyl phosphate D-mannose + [Protein]-L-serine <=> (Man)1 (Ser/Thr)1. Dolichyl phosphate D-mannose + [Protein]-L-serine <=> Dolichyl phosphate + G13027 (R07620, EC 2.4.1.109). Catalysed by dolichyl-phosphate-mannose-protein mannosyltransferase: OOK60_07410.
5-Oxopentanoate <=> Glutarate. 5-Oxopentanoate + NAD+ + H2O <=> Glutarate + NADH + H+ (R02401, EC 1.2.1.20). Catalysed by succinate-semialdehyde dehydrogenase / glutarate-semialdehyde dehydrogenase: OOK60_02010.
UDP-N-acetyl-alpha-D-glucosamine <=> UDP-3-O-(3-hydroxytetradecanoyl)-N-acetylglucosamine. (3R)-3-Hydroxytetradecanoyl-[acyl-carrier protein] + UDP-N-acetyl-alpha-D-glucosamine <=> Acyl-carrier protein + UDP-3-O-(3-hydroxytetradecanoyl)-N-acetylglucosamine (R04567, EC 2.3.1.129). Catalysed by UDP-N-acetylglucosamine acyltransferase: lpxA (OOK60_08770), lpxA (OOK60_15325).
UDP-3-O-(3-hydroxytetradecanoyl)-N-acetylglucosamine <=> UDP-3-O-(3-hydroxytetradecanoyl)-D-glucosamine. UDP-3-O-(3-hydroxytetradecanoyl)-N-acetylglucosamine + H2O <=> UDP-3-O-(3-hydroxytetradecanoyl)-D-glucosamine + Acetate (R04587, EC 3.5.1.108). Catalysed by UDP-3-O-[3-hydroxymyristoyl] N-acetylglucosamine deacetylase: lpxC (OOK60_08760).
UDP-3-O-(3-hydroxytetradecanoyl)-D-glucosamine <=> UDP-2,3-bis(3-hydroxytetradecanoyl)glucosamine. UDP-3-O-(3-hydroxytetradecanoyl)-D-glucosamine + (3R)-3-Hydroxytetradecanoyl-[acyl-carrier protein] <=> UDP-2,3-bis(3-hydroxytetradecanoyl)glucosamine + Acyl-carrier protein (R04550, EC 2.3.1.191). Catalysed by UDP-3-O-[3-hydroxymyristoyl] glucosamine N-acyltransferase: lpxD (OOK60_18440).
UDP-2,3-bis(3-hydroxytetradecanoyl)glucosamine + Lipid X <=> Lipid A disaccharide. UDP-2,3-bis(3-hydroxytetradecanoyl)glucosamine + Lipid X <=> UDP + Lipid A disaccharide (R04606, EC 2.4.1.182). Catalysed by lipid-A-disaccharide synthase: lpxB (OOK60_01800).
D-Ribulose 1,5-bisphosphate <=> 2-Phosphoglycolate + 3-Phospho-D-glycerate. D-Ribulose 1,5-bisphosphate + Oxygen <=> 3-Phospho-D-glycerate + 2-Phosphoglycolate (R03140, EC 4.1.1.39). Catalysed by ribulose-bisphosphate carboxylase large chain: OOK60_11865; ribulose-bisphosphate carboxylase small chain: OOK60_11855.
2-Phosphoglycolate <=> Glycolate. 2-Phosphoglycolate + H2O <=> Glycolate + Orthophosphate (R01334, EC 3.1.3.18). Catalysed by phosphoglycolate phosphatase: OOK60_13095.
Glycolate + Oxygen <=> Glyoxylate + Hydrogen peroxide (R00475, EC 1.1.3.15). Catalysed by glycolate dehydrogenase FAD-linked subunit: glcD (OOK60_11270); glycolate dehydrogenase FAD-binding subunit: OOK60_05285; glycolate dehydrogenase iron-sulfur subunit: OOK60_03795.
D-Glycerate <=> 3-Phospho-D-glycerate. ATP + D-Glycerate <=> ADP + 3-Phospho-D-glycerate (R01514, EC 2.7.1.31). Catalysed by D-glycerate 3-kinase: OOK60_10335.
Chorismate <=> 4-Hydroxybenzoate. 4-Hydroxybenzoate + Pyruvate <=> Chorismate (R01302, EC 4.1.3.40). Catalysed by chorismate lyase: OOK60_04045.
4-Hydroxybenzoate + all-trans-Polyprenyl diphosphate <=> 4-Hydroxy-3-polyprenylbenzoate. all-trans-Polyprenyl diphosphate + 4-Hydroxybenzoate <=> 4-Hydroxy-3-polyprenylbenzoate + Diphosphate (R05000, EC 2.5.1.39). Catalysed by 4-hydroxybenzoate polyprenyltransferase: OOK60_18375.
4-Hydroxy-3-polyprenylbenzoate <=> 2-Polyprenylphenol. 2-Polyprenylphenol + CO2 <=> 4-Hydroxy-3-polyprenylbenzoate (R04985, EC 4.1.1.98). Catalysed by 4-hydroxy-3-polyprenylbenzoate decarboxylase: OOK60_00825; flavin prenyltransferase: OOK60_08730.
2-Polyprenyl-6-methoxyphenol <=> 2-Methoxy-6-all-trans-polyprenyl-1,4-benzoquinol. 2-Polyprenyl-6-methoxyphenol + Oxygen <=> 2-Methoxy-6-all-trans-polyprenyl-1,4-benzoquinol + H2O (R12658, EC 1.14.13.-). Catalysed by 2-octaprenyl-6-methoxyphenol hydroxylase: OOK60_06775.
Xylitol <=> D-Xylulose. Xylitol + NAD+ <=> D-Xylulose + NADH + H+ (R01896, EC 1.1.1.14). Catalysed by L-iditol 2-dehydrogenase: OOK60_15960, OOK60_18580.
N-Succinyl-2-L-amino-6-oxoheptanedioate <=> N-Succinyl-LL-2,6-diaminoheptanedioate. N-Succinyl-LL-2,6-diaminoheptanedioate + 2-Oxoglutarate <=> N-Succinyl-2-L-amino-6-oxoheptanedioate + L-Glutamate (R04475, EC 2.6.1.17). Catalysed by acetylornithine/N-succinyldiaminopimelate aminotransferase: OOK60_07535.
L-Homocysteine <=> L-Methionine. 5-Methyltetrahydrofolate + L-Homocysteine <=> Tetrahydrofolate + L-Methionine (R00946, EC 2.1.1.13). Catalysed by 5-methyltetrahydrofolate--homocysteine methyltransferase: metH (OOK60_00440).
Coproporphyrin III <=> Fe-coproporphyrin III. Fe-coproporphyrin III + 2 H+ <=> Coproporphyrin III + Fe2+ (R11329, EC 4.99.1.9). Catalysed by protoporphyrin/coproporphyrin ferrochelatase: hemH, OOK60_11680.
(Z)-But-2-ene-1,2,3-tricarboxylate <=> (2S,3R)-3-Hydroxybutane-1,2,3-tricarboxylate. (2S,3R)-3-Hydroxybutane-1,2,3-tricarboxylate <=> (Z)-But-2-ene-1,2,3-tricarboxylate + H2O (R04425, EC 4.2.1.99). Catalysed by aconitate hydratase A / 2-methylisocitrate dehydratase: acnA.
Anthraniloyl-CoA <=> 2-Methylquinolin-4-ol. Anthraniloyl-CoA + 2 Malonyl-CoA <=> 2-Methylquinolin-4-ol + 3 CO2 + 3 CoA (R12049, EC 2.3.1.-). Catalysed by acyl carrier protein: acpP (OOK60_00990).
Indoleglycerol phosphate <=> Indole. Indoleglycerol phosphate <=> Indole + D-Glyceraldehyde 3-phosphate (R02340, EC 4.2.1.20). Catalysed by tryptophan synthase alpha chain: trpA; tryptophan synthase beta chain: trpB.
3-Methyl-2-oxobutanoic acid <=> 2-Dehydropantoate. 5,10-Methylenetetrahydrofolate + 3-Methyl-2-oxobutanoic acid + H2O <=> Tetrahydrofolate + 2-Dehydropantoate (R01226, EC 2.1.2.11). Catalysed by 3-methyl-2-oxobutanoate hydroxymethyltransferase: panB (OOK60_05815).
Nitrogen <=> Ammonia. 16 ATP + Nitrogen + 8 Reduced ferredoxin + 8 H+ + 16 H2O <=> 16 Orthophosphate + 16 ADP + 8 Oxidized ferredoxin + 2 Ammonia + Hydrogen (R05185, EC 1.18.6.1). Catalysed by nitrogenase molybdenum-iron protein alpha chain: nifD (OOK60_17665); nitrogenase iron protein NifH: nifH (OOK60_17660); nitrogenase molybdenum-iron protein beta chain: nifK (OOK60_17670).
Nitric oxide <=> Nitrous oxide. 2 Nitric oxide + 2 Ferrocytochrome c + 2 H+ <=> Nitrous oxide + 2 Ferricytochrome c + H2O (R00294, EC 1.7.2.5). Catalysed by nitric oxide reductase subunit B: OOK60_17345.
7-Cyano-7-carbaguanine <=> 7-Aminomethyl-7-carbaguanine. 7-Aminomethyl-7-carbaguanine + 2 NADP+ <=> 7-Cyano-7-carbaguanine + 2 NADPH + 2 H+ (R07605, EC 1.7.1.13). Catalysed by 7-cyano-7-deazaguanine reductase: queF (OOK60_16705).
Acetate <=> Acetyl phosphate. ATP + Acetate <=> ADP + Acetyl phosphate (R00315, EC 2.7.2.1). Catalysed by acetate kinase: OOK60_01210.
Acetate <=> Acetyl-CoA. ATP + Acetate + CoA <=> AMP + Diphosphate + Acetyl-CoA (R00235, EC 6.2.1.1). Catalysed by acetyl-CoA synthetase: acs (OOK60_11165), acs (OOK60_14570).
5,10-Methylenetetrahydrofolate <=> 5-Methyltetrahydrofolate. 5-Methyltetrahydrofolate + NAD+ <=> 5,10-Methylenetetrahydrofolate + NADH + H+ (R07168, EC 1.5.1.54). Catalysed by methylenetetrahydrofolate reductase (NADH): OOK60_00135.
3-Amino-2-oxopropyl phosphate <=> Pyridoxine phosphate. 3-Amino-2-oxopropyl phosphate + 1-Deoxy-D-xylulose 5-phosphate <=> Pyridoxine phosphate + Orthophosphate + 2 H2O (R05838, EC 2.6.99.2). Catalysed by pyridoxine 5-phosphate synthase: OOK60_13970.
Pyridoxine phosphate <=> Pyridoxal phosphate. Pyridoxine phosphate + Oxygen <=> Hydrogen peroxide + Pyridoxal phosphate (R00278, EC 1.4.3.5). Catalysed by pyridoxamine 5'-phosphate oxidase: pdxH (OOK60_14870).
2-Dehydro-3-deoxy-6-phospho-D-gluconate <=> D-Glyceraldehyde 3-phosphate + Pyruvate (R05605, EC 4.1.2.14). Catalysed by 2-dehydro-3-deoxyphosphogluconate aldolase / (4S)-4-hydroxy-2-oxoglutarate aldolase: OOK60_17065.
Thiamin monophosphate <=> Thiamine. Thiamin monophosphate + H2O <=> Thiamine + Orthophosphate (R02135, EC 3.1.3.100). Catalysed by ribosome biogenesis GTPase / thiamine phosphate phosphatase: rsgA (OOK60_07115).
2-trans,6-trans-Farnesal <=> Farnesoic acid. 2-trans,6-trans-Farnesal + NAD+ + H2O <=> Farnesoic acid + NADH + H+ (R08146, EC 1.2.1.3). Catalysed by aldehyde dehydrogenase (NAD+): OOK60_11055.
3-Ureidopropionate <=> beta-Alanine. 3-Ureidopropionate + H2O <=> beta-Alanine + CO2 + Ammonia (R00905, EC 3.5.1.6). Catalysed by beta-ureidopropionase / N-carbamoyl-L-amino-acid hydrolase: OOK60_03765.
(R)-3-Ureidoisobutyrate <=> (R)-3-Amino-2-methylpropanoate. (R)-3-Ureidoisobutyrate + H2O <=> (R)-3-Amino-2-methylpropanoate + CO2 + Ammonia (R04666, EC 3.5.1.6). Catalysed by beta-ureidopropionase / N-carbamoyl-L-amino-acid hydrolase: OOK60_03765.
5-Amino-6-(1-D-ribitylamino)uracil <=> 5-Amino-5-(4-hydroxybenzyl)-6-(D-ribitylimino)-5,6-dihydrouracil. 5-Amino-6-(1-D-ribitylamino)uracil + L-Tyrosine + S-Adenosyl-L-methionine <=> 5-Amino-5-(4-hydroxybenzyl)-6-(D-ribitylimino)-5,6-dihydrouracil + Iminoglycine + L-Methionine + 5'-Deoxyadenosine (R12161, EC 2.5.1.147). Catalysed by 5-amino-6-(D-ribitylamino)uracil---L-tyrosine 4-hydroxyphenyl transferase: cofH (OOK60_08670).
5-Amino-5-(4-hydroxybenzyl)-6-(D-ribitylimino)-5,6-dihydrouracil <=> 7,8-Didemethyl-8-hydroxy-5-deazariboflavin. 5-Amino-5-(4-hydroxybenzyl)-6-(D-ribitylimino)-5,6-dihydrouracil + S-Adenosyl-L-methionine <=> 7,8-Didemethyl-8-hydroxy-5-deazariboflavin + Ammonia + L-Methionine + 5'-Deoxyadenosine (R12162, EC 4.3.1.32). Catalysed by 7,8-didemethyl-8-hydroxy-5-deazariboflavin synthase: cofG (OOK60_12125).
L-Threonine <=> 2-Oxobutanoate. L-Threonine <=> 2-Oxobutanoate + Ammonia (R00996, EC 4.3.1.19). Catalysed by threonine dehydratase: ilvA (OOK60_08825).
(2R)-O-Phospho-3-sulfolactate <=> (2R)-3-Sulfolactate. (2R)-O-Phospho-3-sulfolactate + H2O <=> (2R)-3-Sulfolactate + Orthophosphate (R05789, EC 3.1.3.71). Catalysed by 2-phosphosulfolactate phosphatase: OOK60_07405.
(2R)-3-Sulfolactate <=> 3-Sulfopyruvate. (2R)-3-Sulfolactate + NAD+ <=> 3-Sulfopyruvate + NADH + H+ (R07136, EC 1.1.1.37). Catalysed by malate dehydrogenase: mdh.
D-glycero-beta-D-manno-Heptose 7-phosphate <=> D-glycero-beta-D-manno-Heptose 1,7-bisphosphate. ATP + D-glycero-beta-D-manno-Heptose 7-phosphate <=> ADP + D-glycero-beta-D-manno-Heptose 1,7-bisphosphate (R05646, EC 2.7.1.167). Catalysed by D-glycero-beta-D-manno-heptose-7-phosphate kinase: OOK60_08940.
D-glycero-beta-D-manno-Heptose 1-phosphate <=> ADP-D-glycero-beta-D-manno-heptose. ATP + D-glycero-beta-D-manno-Heptose 1-phosphate <=> Diphosphate + ADP-D-glycero-beta-D-manno-heptose (R05644, EC 2.7.7.70). Catalysed by D-glycero-beta-D-manno-heptose 1-phosphate adenylyltransferase: OOK60_16980.
L-Tyrosine <=> 3-(4-Hydroxyphenyl)pyruvate. L-Tyrosine + 2-Oxoglutarate <=> 3-(4-Hydroxyphenyl)pyruvate + L-Glutamate (R00734, EC 2.6.1.1, 2.6.1.9). Catalysed by aspartate aminotransferase: OOK60_04265; histidinol-phosphate aminotransferase: OOK60_01970.
(R)-Pantoate + beta-Alanine <=> Pantothenate. ATP + (R)-Pantoate + beta-Alanine <=> AMP + Diphosphate + Pantothenate (R02473, EC 6.3.2.1). Catalysed by pantoate ligase / CMP/dCMP kinase: OOK60_17795.
L-Serine <=> Pyruvate. L-Serine <=> Pyruvate + Ammonia (R00220, EC 4.3.1.19). Catalysed by threonine dehydratase: ilvA.
3-Aminopropanal <=> beta-Alanine. 3-Aminopropanal + NAD+ + H2O <=> beta-Alanine + NADH + H+ (R00904, EC 1.2.1.3). Catalysed by aldehyde dehydrogenase (NAD+): OOK60_11055.
8-Amino-7-(carboxyamino)nonanoate <=> Dethiobiotin. 8-Amino-7-(carboxyamino)nonanoate + ATP <=> Dethiobiotin + ADP + Orthophosphate (R12934, EC 6.3.3.3). Catalysed by dethiobiotin synthetase: OOK60_06370, bioD.
Decaprenol phosphate + UDP-N-acetyl-D-glucosamine <=> GlcNAc-pyrophosphoryldecaprenol. UDP-N-acetyl-D-glucosamine + Decaprenol phosphate <=> UMP + GlcNAc-pyrophosphoryldecaprenol (R12075, EC 2.7.8.35). Catalysed by UDP-GlcNAc:undecaprenyl-phosphate/decaprenyl-phosphate GlcNAc-1-phosphate transferase: OOK60_03420.
1D-myo-Inositol 3-phosphate <=> myo-Inositol. 1D-myo-Inositol 3-phosphate + H2O <=> myo-Inositol + Orthophosphate (R01187, EC 3.1.3.25). Catalysed by myo-inositol-1(or 4)-monophosphatase: OOK60_07385, OOK60_09290.
N4-Acetylaminobutanal <=> 4-Acetamidobutanoate. N4-Acetylaminobutanal + NAD+ + H2O <=> 4-Acetamidobutanoate + NADH + H+ (R05050, EC 1.2.1.3). Catalysed by aldehyde dehydrogenase (NAD+): OOK60_11055.
2,5-Dioxopentanoate <=> 2-Oxoglutarate. 2,5-Dioxopentanoate + NADP+ + H2O <=> 2-Oxoglutarate + NADPH + H+ (R00264, EC 1.2.1.3). Catalysed by aldehyde dehydrogenase (NAD+): OOK60_11055.
(S)-1-Pyrroline-5-carboxylate <=> L-Proline. L-Proline + NAD+ <=> (S)-1-Pyrroline-5-carboxylate + NADH + H+ (R01248, EC 1.5.1.2). Catalysed by pyrroline-5-carboxylate reductase: proC.
1,6-Anhydro-N-acetyl-beta-muramate <=> N-Acetylmuramic acid 6-phosphate. ATP + 1,6-Anhydro-N-acetyl-beta-muramate + H2O <=> ADP + N-Acetylmuramic acid 6-phosphate (R12755, EC 2.7.1.170). Catalysed by anhydro-N-acetylmuramic acid kinase: OOK60_07700.
dTDP-4-oxo-6-deoxy-D-glucose <=> dTDP-4-amino-4,6-dideoxy-D-galactose. dTDP-4-amino-4,6-dideoxy-D-galactose + 2-Oxoglutarate <=> dTDP-4-oxo-6-deoxy-D-glucose + L-Glutamate (R04438, EC 2.6.1.59). Catalysed by dTDP-4-amino-4,6-dideoxygalactose transaminase: rffA (OOK60_08155).
3-Phospho-D-glycerate <=> 3-Phosphonooxypyruvate. 3-Phospho-D-glycerate + NAD+ <=> 3-Phosphonooxypyruvate + NADH + H+ (R01513, EC 1.1.1.95). Catalysed by D-3-phosphoglycerate dehydrogenase / 2-oxoglutarate reductase: serA (OOK60_10845).
Succinate semialdehyde <=> Succinate. Succinate semialdehyde + NAD+ + H2O <=> Succinate + NADH + H+ (R00713, EC 1.2.1.16). Catalysed by succinate-semialdehyde dehydrogenase / glutarate-semialdehyde dehydrogenase: OOK60_02010.
Succinate semialdehyde <=> Succinate. Succinate semialdehyde + NADP+ + H2O <=> Succinate + NADPH + H+ (R00714, EC 1.2.1.16, 1.2.1.79). Catalysed by succinate-semialdehyde dehydrogenase / glutarate-semialdehyde dehydrogenase: OOK60_02010.
L-Arogenate <=> L-Tyrosine. L-Arogenate + NADP+ <=> L-Tyrosine + CO2 + NADPH + H+ (R00733, EC 1.3.1.78). Catalysed by arogenate dehydrogenase (NADP+): OOK60_00410.
alpha-D-Glucose 6-phosphate <=> D-Glucose 1-phosphate. D-Glucose 1-phosphate <=> alpha-D-Glucose 6-phosphate (R00959, EC 5.4.2.2). Catalysed by phosphoglucomutase: OOK60_16820.
Phosphatidate <=> CDP-diacylglycerol. CTP + Phosphatidate <=> Diphosphate + CDP-diacylglycerol (R01799, EC 2.7.7.41). Catalysed by phosphatidate cytidylyltransferase: OOK60_16585, OOK60_17445.
L-Arogenate <=> L-Phenylalanine. L-Arogenate <=> L-Phenylalanine + H2O + CO2 (R00691, EC 4.2.1.51). Catalysed by prephenate dehydratase: pheA.
UDP-glucose <=> UDP-6-sulfoquinovose. UDP-glucose + Sulfite <=> UDP-6-sulfoquinovose + H2O (R05775, EC 3.13.1.1). Catalysed by UDP-sulfoquinovose synthase: OOK60_08875.
gamma-L-Glutamyl-L-cysteine <=> Glutathione. ATP + gamma-L-Glutamyl-L-cysteine + Glycine <=> ADP + Orthophosphate + Glutathione (R00497, EC 6.3.2.3). Catalysed by glutathione synthase: gshB (OOK60_01960).
GDP-4-dehydro-6-deoxy-D-mannose <=> GDP-L-fucose. GDP-L-fucose + NADP+ <=> GDP-4-dehydro-6-deoxy-D-mannose + NADPH + H+ (R05692, EC 1.1.1.271). Catalysed by GDP-L-fucose synthase: OOK60_18085.
UDP-N-acetyl-alpha-D-glucosamine <=> UDP-N-acetyl-D-mannosamine (R00420, EC 5.1.3.14). Catalysed by UDP-N-acetylglucosamine 2-epimerase (non-hydrolysing): wecB (OOK60_17470).
Hexadecanoic acid <=> Palmitoyl-CoA. ATP + Hexadecanoic acid + CoA <=> AMP + Palmitoyl-CoA + Diphosphate (R01280, EC 6.2.1.3). Catalysed by long-chain-fatty-acid---CoA ligase: OOK60_04145.
Ubiquinone + NADH + H+ => Ubiquinol + NAD+. Ubiquinone + NADH + H+ + 4 H+ <=> Ubiquinol + NAD+ + 4 H+ (R11945, EC 7.1.1.2). Catalysed by NAD(P)H-quinone oxidoreductase subunit 1: nuoH (OOK60_03515); NAD(P)H-quinone oxidoreductase subunit 2: OOK60_10360; NAD(P)H-quinone oxidoreductase subunit 3: ndhC (OOK60_14190); NAD(P)H-quinone oxidoreductase subunit 4: OOK60_01875, OOK60_02835, ndhD1 (OOK60_08500), OOK60_18505; NAD(P)H-quinone oxidoreductase subunit 4L: nuoK (OOK60_03530); NAD(P)H-quinone oxidoreductase subunit 5: OOK60_02830, OOK60_08495, OOK60_18510; NAD(P)H-quinone oxidoreductase subunit 6: OOK60_03525; NAD(P)H-quinone oxidoreductase subunit H: OOK60_07855; NAD(P)H-quinone oxidoreductase subunit I: ndhI (OOK60_03520); NAD(P)H-quinone oxidoreductase subunit J: OOK60_14180; NAD(P)H-quinone oxidoreductase subunit K: OOK60_14185; NAD(P)H-quinone oxidoreductase subunit L: OOK60_17280; NAD(P)H-quinone oxidoreductase subunit M: OOK60_00925; NAD(P)H-quinone oxidoreductase subunit N: OOK60_18745; bidirectional [NiFe] hydrogenase diaphorase subunit: hoxE (OOK60_06715); bidirectional [NiFe] hydrogenase diaphorase subunit: OOK60_06710; bidirectional [NiFe] hydrogenase diaphorase subunit: hoxU (OOK60_06705).
D-Ribose 5-phosphate <=> 5-Phospho-alpha-D-ribose 1-diphosphate. ATP + D-Ribose 5-phosphate <=> AMP + 5-Phospho-alpha-D-ribose 1-diphosphate (R01049, EC 2.7.6.1). Catalysed by ribose-phosphate pyrophosphokinase: OOK60_01160.
Plastoquinol + Oxidized plastocyanin => Plastoquinone + Reduced plastocyanin. Plastoquinol + 2 Oxidized plastocyanin + 2 H+ <=> Plastoquinone + 2 Reduced plastocyanin + 4 H+ (R03817, EC 7.1.1.6). Catalysed by cytochrome b6-f complex iron-sulfur subunit: OOK60_04665, OOK60_06720.
Plastoquinone + H2O => Plastoquinol + Oxygen. 2 H2O + 2 Plastoquinone + 4 hn <=> Oxygen + 2 Plastoquinol (R09503, EC 1.10.3.9). Catalysed by photosystem II P680 reaction center D1 protein: psbA (OOK60_01220), psbA (OOK60_04060), psbA (OOK60_08350), psbA (OOK60_12160); photosystem II P680 reaction center D2 protein: psbD (OOK60_11895), psbD (OOK60_16400).
Reduced plastocyanin + Oxidized ferredoxin => Oxidized plastocyanin + Reduced ferredoxin. Reduced plastocyanin + Oxidized ferredoxin + hn <=> Oxidized plastocyanin + Reduced ferredoxin (R09542, EC 1.97.1.12). Catalysed by photosystem I P700 chlorophyll a apoprotein A1: psaA (OOK60_09510); photosystem I P700 chlorophyll a apoprotein A2: psaB (OOK60_09515); photosystem I iron-sulfur center: psaC (OOK60_06480).
2-Oxoadipate <=> Glutaryl-CoA. 2-Oxoadipate + CoA + NAD+ <=> Glutaryl-CoA + CO2 + NADH + H+ (R01933, EC 1.2.1.-). Catalysed by dihydrolipoyl dehydrogenase: lpdA.
Malonyl-[acyl-carrier protein] + Hexadecanoyl-[acp] <=> 3-Oxostearoyl-[acp]. Hexadecanoyl-[acp] + Malonyl-[acyl-carrier protein] <=> 3-Oxostearoyl-[acp] + Acyl-carrier protein + CO2 (R07762, EC 2.3.1.179). Catalysed by 3-oxoacyl-[acyl-carrier-protein] synthase II: fabF.
